Terpenoid backbone biosynthesis - Shewanella baltica OS155
KEGG pathway sbl00900
Organism: Shewanella baltica OS155 (Prokaryotes > Bacteria > other Gammaproteobacteria > Shewanella)
The steps and any description are KEGG's general ones. This genome's genes are matched to them by orthology.
Class: Metabolism > Metabolism of terpenoids and polyketides

Terpenoids, also known as isoprenoids, are a large class of natural products consisting of isoprene (C5) units. There are two biosynthetic pathways, the mevalonate pathway and the non-mevalonate pathway or the MEP/DOXP pathway, for the terpenoid building blocks: isopentenyl diphosphate (IPP) and dimethylallyl diphosphate (DMAPP). The action of prenyltransferases then generates higher-order building blocks: geranyl diphosphate (GPP), farsenyl diphosphate (FPP), and geranylgeranyl diphosphate (GGPP), which are the precursors of monoterpenoids (C10), sesquiterpenoids (C15), and diterpenoids (C20), respectively. Condensation of these building blocks gives rise to the precursors of sterols (C30) and carotenoids (C40). The MEP/DOXP pathway is absent in higher animals and fungi, but in green plants the MEP/DOXP and mevalonate pathways co-exist in separate cellular compartments. The MEP/DOXP pathway, operating in the plastids, is responsible for the formation of essential oil monoterpenes and linalyl acetate, some sesquiterpenes, diterpenes, and carotenoids and phytol. The mevalonate pathway, operating in the cytosol, gives rise to triterpenes, sterols, and most sesquiterpenes.

[C5 isoprenoid biosynthesis, non-mevalonate pathway (module M00096, partly present)]
(1) D-Glyceraldehyde 3-phosphate + Pyruvate <=> 1-Deoxy-D-xylulose 5-phosphate. Pyruvate + D-Glyceraldehyde 3-phosphate <=> 1-Deoxy-D-xylulose 5-phosphate + CO2 (R05636, EC 2.2.1.7). Catalysed by 1-deoxy-D-xylulose-5-phosphate synthase: Sbal_1357, Sbal_2961.
(2) 1-Deoxy-D-xylulose 5-phosphate => 2-C-Methyl-D-erythritol 4-phosphate. 2-C-Methyl-D-erythritol 4-phosphate + NADP+ <=> 1-Deoxy-D-xylulose 5-phosphate + NADPH + H+ (R05688, EC 1.1.1.267). Catalysed by 1-deoxy-D-xylulose-5-phosphate reductoisomerase: Sbal_1456.
(3) 2-C-Methyl-D-erythritol 4-phosphate => 4-(Cytidine 5'-diphospho)-2-C-methyl-D-erythritol. 2-C-Methyl-D-erythritol 4-phosphate + CTP <=> 4-(Cytidine 5'-diphospho)-2-C-methyl-D-erythritol + Diphosphate (R05633, EC 2.7.7.60). Catalysed by 2-C-methyl-D-erythritol 4-phosphate cytidylyltransferase: Sbal_3125.
(4) 4-(Cytidine 5'-diphospho)-2-C-methyl-D-erythritol => 2-Phospho-4-(cytidine 5'-diphospho)-2-C-methyl-D-erythritol. 4-(Cytidine 5'-diphospho)-2-C-methyl-D-erythritol + ATP <=> 2-Phospho-4-(cytidine 5'-diphospho)-2-C-methyl-D-erythritol + ADP (R05634, EC 2.7.1.148). Catalysed by 4-diphosphocytidyl-2-C-methyl-D-erythritol kinase: Sbal_0693.
(5) 2-Phospho-4-(cytidine 5'-diphospho)-2-C-methyl-D-erythritol => 2-C-Methyl-D-erythritol 2,4-cyclodiphosphate. 2-Phospho-4-(cytidine 5'-diphospho)-2-C-methyl-D-erythritol <=> 2-C-Methyl-D-erythritol 2,4-cyclodiphosphate + CMP (R05637, EC 4.6.1.12). Catalysed by 2-C-methyl-D-erythritol 2,4-cyclodiphosphate synthase: Sbal_3124.
(6) 2-C-Methyl-D-erythritol 2,4-cyclodiphosphate => 1-Hydroxy-2-methyl-2-butenyl 4-diphosphate. 2-C-Methyl-D-erythritol 2,4-cyclodiphosphate + 2 Reduced ferredoxin <=> 1-Hydroxy-2-methyl-2-butenyl 4-diphosphate + H2O + 2 Oxidized ferredoxin (R08689, EC 1.17.7.1). Catalysed by (E)-4-hydroxy-3-methylbut-2-enyl-diphosphate synthase: Sbal_2990. Alternatively: 1-Hydroxy-2-methyl-2-butenyl 4-diphosphate + H2O + Oxidized flavodoxin <=> 2-C-Methyl-D-erythritol 2,4-cyclodiphosphate + Reduced flavodoxin (R10859, EC 1.17.7.3). Catalysed by (E)-4-hydroxy-3-methylbut-2-enyl-diphosphate synthase: Sbal_2990.
(7) 1-Hydroxy-2-methyl-2-butenyl 4-diphosphate => Isopentenyl diphosphate. 1-Hydroxy-2-methyl-2-butenyl 4-diphosphate + 2 Reduced ferredoxin + 2 H+ <=> Isopentenyl diphosphate + 2 Oxidized ferredoxin + H2O (R05884, EC 1.17.7.4). Catalysed by 4-hydroxy-3-methylbut-2-en-1-yl diphosphate reductase: Sbal_1057.
(8) Isopentenyl diphosphate <=> Dimethylallyl diphosphate. Reaction R01123. No gene is listed for this step.

[C10-C20 isoprenoid biosynthesis, bacteria (module M00364, partly present)]
(1) Dimethylallyl diphosphate + Isopentenyl diphosphate => Geranyl diphosphate. Dimethylallyl diphosphate + Isopentenyl diphosphate <=> Diphosphate + Geranyl diphosphate (R01658, EC 2.5.1.1). Catalysed by farnesyl diphosphate synthase: Sbal_1358.
(2) Geranyl diphosphate + Isopentenyl diphosphate => trans,trans-Farnesyl diphosphate. Geranyl diphosphate + Isopentenyl diphosphate <=> Diphosphate + trans,trans-Farnesyl diphosphate (R02003, EC 2.5.1.10). Catalysed by farnesyl diphosphate synthase: Sbal_1358.
(3) trans,trans-Farnesyl diphosphate + Isopentenyl diphosphate => Geranylgeranyl diphosphate. Reaction R02061. No gene is listed for this step.

[Further reactions]
  Acetyl-CoA <=> Acetoacetyl-CoA. 2 Acetyl-CoA <=> CoA + Acetoacetyl-CoA (R00238, EC 2.3.1.9). Catalysed by acetyl-CoA C-acetyltransferase: Sbal_1495.
  trans-Anhydromevalonate 5-phosphate => Isopentenyl phosphate. trans-Anhydromevalonate 5-phosphate <=> Isopentenyl phosphate + CO2 (R12895, EC 4.1.1.126). Catalysed by flavin prenyltransferase: Sbal_0720.
  1-Hydroxy-2-methyl-2-butenyl 4-diphosphate => Dimethylallyl diphosphate. Dimethylallyl diphosphate + 2 Oxidized ferredoxin + H2O <=> 1-Hydroxy-2-methyl-2-butenyl 4-diphosphate + 2 Reduced ferredoxin + 2 H+ (R08210, EC 1.17.7.4). Catalysed by 4-hydroxy-3-methylbut-2-en-1-yl diphosphate reductase: Sbal_1057.
  trans,trans-Farnesyl diphosphate => di-trans,poly-cis-Undecaprenyl diphosphate. trans,trans-Farnesyl diphosphate + 8 Isopentenyl diphosphate <=> di-trans,poly-cis-Undecaprenyl diphosphate + 8 Diphosphate (R06447, EC 2.5.1.31). Catalysed by undecaprenyl diphosphate synthase: Sbal_1454.
  trans,trans-Farnesyl diphosphate => all-trans-Octaprenyl diphosphate. trans,trans-Farnesyl diphosphate + 5 Isopentenyl diphosphate <=> all-trans-Octaprenyl diphosphate + 5 Diphosphate (R09248, EC 2.5.1.90). Catalysed by octaprenyl-diphosphate synthase: Sbal_0966.

[Compounds on the reference map, across all species]
Pyruvate; Acetyl-CoA; D-Glyceraldehyde 3-phosphate; Isopentenyl diphosphate; Dimethylallyl diphosphate; Acetoacetyl-CoA; Geranyl diphosphate; Geranylgeranyl diphosphate; (S)-3-Hydroxy-3-methylglutaryl-CoA; (R)-Mevalonate; trans,trans-Farnesyl diphosphate; (R)-5-Phosphomevalonate; (2E,6E)-Farnesol; (R)-5-Diphosphomevalonate; all-trans-Hexaprenyl diphosphate; cis-1,4-Polyisoprene; 2-trans,6-trans-Farnesal; all-trans-Nonaprenyl diphosphate; all-trans-Octaprenyl diphosphate; all-trans-Heptaprenyl diphosphate; Protein C-terminal S-farnesyl-L-cysteine; di-trans,poly-cis-Undecaprenyl diphosphate; Protein C-terminal S-farnesyl-L-cysteine methyl ester; Phytyl diphosphate; ditrans,polycis-Polyprenyl diphosphate; Polyprenol; 2-C-Methyl-D-erythritol 4-phosphate; 4-(Cytidine 5'-diphospho)-2-C-methyl-D-erythritol; 2-Phospho-4-(cytidine 5'-diphospho)-2-C-methyl-D-erythritol; 1-Deoxy-D-xylulose 5-phosphate; 2-C-Methyl-D-erythritol 2,4-cyclodiphosphate; 1-Hydroxy-2-methyl-2-butenyl 4-diphosphate; Isoprene; 2-cis,6-trans-Farnesyl diphosphate; all-trans-Decaprenyl diphosphate; trans,octacis-Decaprenyl diphosphate; Farnesylcysteine; 2-cis,6-cis-Farnesyl diphosphate; tritrans,heptacis-Undecaprenyl diphosphate; trans,polycis-Polyprenyl diphosphate; S-Farnesyl protein; trans,trans-Farnesyl phosphate; Isopentenyl phosphate; (R)-Mevalonate 3-phosphate; (R)-Mevalonate 3,5-bisphosphate; trans-Anhydromevalonate 5-phosphate

[Related pathways]
  Glycolysis / Gluconeogenesis; Ubiquinone and other terpenoid-quinone biosynthesis; Cysteine and methionine metabolism
